A KEGG organism pathway
Organism: Pyrococcus woesei (Prokaryotes > Archaea > Methanobacteriota > Pyrococcus)
The steps and any description are KEGG's general ones. This genome's genes are matched to them by orthology.
Only part of this genome's gene assignments is listed here. (part 2 of 2)

Reaction sequence 21
2) D-Glucose 1-phosphate <=> D-Glucose 6-phosphate (R08639, EC 5.4.2.2). Catalysed by phosphomannomutase / phosphoglucomutase: glmM (ACMFNG_06075).

Further reactions
* Acetyl-CoA <=> Pyruvate. 2 Reduced ferredoxin + Acetyl-CoA + CO2 + 2 H+ <=> 2 Oxidized ferredoxin + Pyruvate + CoA (R01196, EC 1.2.7.1). Catalysed by pyruvate ferredoxin oxidoreductase alpha subunit: porA (ACMFNG_07500); pyruvate ferredoxin oxidoreductase beta subunit: porB (ACMFNG_07495).
* Phosphoenolpyruvate <=> Oxaloacetate. Orthophosphate + Oxaloacetate <=> H2O + Phosphoenolpyruvate + CO2 (R00345, EC 4.1.1.31). Catalysed by phosphoenolpyruvate carboxylase: ppcA (ACMFNG_02480).
* 2-Oxoglutarate <=> L-Glutamate. L-Glutamate + NADP+ + H2O <=> 2-Oxoglutarate + Ammonia + NADPH + H+ (R00248, EC 1.4.1.3). Catalysed by glutamate dehydrogenase (NAD(P)+): gdhA (ACMFNG_00635).
* CO2 + D-Ribulose 1,5-bisphosphate <=> 3-Phospho-D-glycerate. D-Ribulose 1,5-bisphosphate + CO2 + H2O <=> 2 3-Phospho-D-glycerate (R00024, EC 4.1.1.39). Catalysed by ribulose-bisphosphate carboxylase large chain: rbcL (ACMFNG_08435).
* 6-(Hydroxymethyl)-7,8-dihydropterin <=> 6-Hydroxymethyl-7,8-dihydropterin diphosphate. ATP + 6-(Hydroxymethyl)-7,8-dihydropterin <=> AMP + 6-Hydroxymethyl-7,8-dihydropterin diphosphate (R03503, EC 2.7.6.3). Catalysed by 2-amino-4-hydroxy-6-hydroxymethyldihydropteridine diphosphokinase: mptE (ACMFNG_07305).
* 6-(Hydroxymethyl)-7,8-dihydropterin <=> Dihydropteroate. 6-(Hydroxymethyl)-7,8-dihydropterin + 4-Aminobenzoate <=> Dihydropteroate + H2O (R03066, EC 2.5.1.15). Catalysed by dihydropteroate synthase: folP (ACMFNG_09350).
* 6-Hydroxymethyl-7,8-dihydropterin diphosphate <=> Dihydropteroate. 6-Hydroxymethyl-7,8-dihydropterin diphosphate + 4-Aminobenzoate <=> Diphosphate + Dihydropteroate (R03067, EC 2.5.1.15). Catalysed by dihydropteroate synthase: folP.
* S-Adenosyl-L-methionine <=> S-Adenosylmethioninamine. S-Adenosyl-L-methionine + H+ <=> S-Adenosylmethioninamine + CO2 (R00178, EC 4.1.1.50). Catalysed by S-adenosylmethionine decarboxylase: speD (ACMFNG_02250).
* S-Methyl-5-thio-D-ribose 1-phosphate <=> S-Methyl-5-thio-D-ribulose 1-phosphate (R04420, EC 5.3.1.23). Catalysed by methylthioribose-1-phosphate isomerase: mtnA (ACMFNG_09610).
* 5-Phospho-alpha-D-ribose 1-diphosphate + L-Glutamine <=> 5-Phosphoribosylamine. 5-Phosphoribosylamine + Diphosphate + L-Glutamate <=> L-Glutamine + 5-Phospho-alpha-D-ribose 1-diphosphate + H2O (R01072, EC 2.4.2.14). Catalysed by amidophosphoribosyltransferase: purF (ACMFNG_03735).
* 5'-Phosphoribosyl-N-formylglycinamide <=> 2-(Formamido)-N1-(5'-phosphoribosyl)acetamidine. ATP + 5'-Phosphoribosyl-N-formylglycinamide + L-Glutamine + H2O <=> ADP + Orthophosphate + 2-(Formamido)-N1-(5'-phosphoribosyl)acetamidine + L-Glutamate (R04463, EC 6.3.5.3). Catalysed by phosphoribosylformylglycinamidine synthase subunit PurS: purS (ACMFNG_03965); phosphoribosylformylglycinamidine synthase subunit PurQ / glutaminase: purQ (ACMFNG_03970); phosphoribosylformylglycinamidine synthase subunit PurL: purL (ACMFNG_03975).
* 2-(Formamido)-N1-(5'-phosphoribosyl)acetamidine <=> Aminoimidazole ribotide. ATP + 2-(Formamido)-N1-(5'-phosphoribosyl)acetamidine <=> ADP + Orthophosphate + Aminoimidazole ribotide (R04208, EC 6.3.3.1). Catalysed by phosphoribosylformylglycinamidine cyclo-ligase: purM (ACMFNG_05220).
* 1-(5-Phospho-D-ribosyl)-5-amino-4-imidazolecarboxylate <=> 1-(5'-Phosphoribosyl)-5-amino-4-(N-succinocarboxamide)-imidazole. ATP + 1-(5-Phospho-D-ribosyl)-5-amino-4-imidazolecarboxylate + L-Aspartate <=> ADP + Orthophosphate + 1-(5'-Phosphoribosyl)-5-amino-4-(N-succinocarboxamide)-imidazole (R04591, EC 6.3.2.6). Catalysed by phosphoribosylaminoimidazole-succinocarboxamide synthase: purC (ACMFNG_03730).
* 1-(5'-Phosphoribosyl)-5-amino-4-(N-succinocarboxamide)-imidazole <=> 1-(5'-Phosphoribosyl)-5-amino-4-imidazolecarboxamide. 1-(5'-Phosphoribosyl)-5-amino-4-(N-succinocarboxamide)-imidazole <=> Fumarate + 1-(5'-Phosphoribosyl)-5-amino-4-imidazolecarboxamide (R04559, EC 4.3.2.2). Catalysed by adenylosuccinate lyase: purB.
* (S)-3-Hydroxy-3-methylglutaryl-CoA <=> (R)-Mevalonate. (R)-Mevalonate + CoA + 2 NADP+ <=> (S)-3-Hydroxy-3-methylglutaryl-CoA + 2 NADPH + 2 H+ (R02082, EC 1.1.1.34). Catalysed by hydroxymethylglutaryl-CoA reductase (NADPH): hmgA (ACMFNG_01840).
* (R)-Mevalonate <=> (R)-5-Phosphomevalonate. ATP + (R)-Mevalonate <=> ADP + (R)-5-Phosphomevalonate (R02245, EC 2.7.1.36). Catalysed by mevalonate kinase: ACMFNG_00815.
* Isopentenyl diphosphate <=> Dimethylallyl diphosphate (R01123, EC 5.3.3.2). Catalysed by isopentenyl-diphosphate Delta-isomerase: fni (ACMFNG_06925).
* Phosphoenolpyruvate <=> Pyruvate. ATP + Pyruvate <=> ADP + Phosphoenolpyruvate (R00200, EC 2.7.1.40). Catalysed by pyruvate kinase: pyk (ACMFNG_08595).
* L-2-Aminoadipate <=> 2-Oxoadipate. L-2-Aminoadipate + 2-Oxoglutarate <=> 2-Oxoadipate + L-Glutamate (R01939, EC 2.6.1.39). Catalysed by 2-aminoadipate transaminase: ACMFNG_03550.
* Glycine <=> L-Serine. 5,10-Methylenetetrahydrofolate + Glycine + H2O <=> Tetrahydrofolate + L-Serine (R00945, EC 2.1.2.1). Catalysed by glycine hydroxymethyltransferase: glyA (ACMFNG_01480).
* D-Ribulose 1,5-bisphosphate <=> 2-Phosphoglycolate + 3-Phospho-D-glycerate. D-Ribulose 1,5-bisphosphate + Oxygen <=> 3-Phospho-D-glycerate + 2-Phosphoglycolate (R03140, EC 4.1.1.39). Catalysed by ribulose-bisphosphate carboxylase large chain: rbcL.
* 2-Phosphoglycolate <=> Glycolate. 2-Phosphoglycolate + H2O <=> Glycolate + Orthophosphate (R01334, EC 3.1.3.18). Catalysed by phosphoglycolate phosphatase: ACMFNG_09995.
* Glyoxylate + L-Glutamate <=> 2-Oxoglutarate + Glycine. Glycine + 2-Oxoglutarate <=> Glyoxylate + L-Glutamate (R00372, EC 2.6.1.-). Catalysed by 2-aminoadipate transaminase: ACMFNG_03550.
* Glyoxylate <=> Glycine. L-Alanine + Glyoxylate <=> Pyruvate + Glycine (R00369, EC 2.6.1.-). Catalysed by 2-aminoadipate transaminase: ACMFNG_03550.
* Glycine <=> Ammonia. Glycine + Tetrahydrofolate + NAD+ <=> 5,10-Methylenetetrahydrofolate + Ammonia + CO2 + NADH + H+ (R01221, EC 1.4.1.27). Catalysed by glycine cleavage system T protein (aminomethyltransferase): gcvT (ACMFNG_09570); glycine cleavage system H protein: gcvH (ACMFNG_00050).
* 2,5-Diamino-6-(5-phospho-D-ribosylamino)pyrimidin-4(3H)-one <=> 5-Amino-6-(5'-phosphoribosylamino)uracil. 2,5-Diamino-6-(5-phospho-D-ribosylamino)pyrimidin-4(3H)-one + H2O <=> 5-Amino-6-(5'-phosphoribosylamino)uracil + Ammonia (R03459, EC 3.5.4.26). Catalysed by diaminohydroxyphosphoribosylaminopyrimidine deaminase / 5-amino-6-(5-phosphoribosylamino)uracil reductase: ribD (ACMFNG_03240).
* 5-Amino-6-(5'-phosphoribosylamino)uracil <=> 5-Amino-6-(5'-phospho-D-ribitylamino)uracil. 5-Amino-6-(5'-phospho-D-ribitylamino)uracil + NADP+ <=> 5-Amino-6-(5'-phosphoribosylamino)uracil + NADPH + H+ (R03458, EC 1.1.1.193). Catalysed by diaminohydroxyphosphoribosylaminopyrimidine deaminase / 5-amino-6-(5-phosphoribosylamino)uracil reductase: ribD.
* 5-Amino-6-(1-D-ribitylamino)uracil + L-3,4-Dihydroxybutan-2-one 4-phosphate <=> 6,7-Dimethyl-8-(D-ribityl)lumazine. 5-Amino-6-(1-D-ribitylamino)uracil + L-3,4-Dihydroxybutan-2-one 4-phosphate <=> 6,7-Dimethyl-8-(D-ribityl)lumazine + 2 H2O + Orthophosphate (R04457, EC 2.5.1.78). Catalysed by 6,7-dimethyl-8-ribityllumazine synthase: ribH (ACMFNG_03245).
* Aminoimidazole ribotide <=> 4-Amino-2-methyl-5-(phosphooxymethyl)pyrimidine. Aminoimidazole ribotide + S-Adenosyl-L-methionine <=> 4-Amino-2-methyl-5-(phosphooxymethyl)pyrimidine + 5'-Deoxyadenosine + L-Methionine + Formate + CO (R03472, EC 4.1.99.17). Catalysed by phosphomethylpyrimidine synthase: thiC (ACMFNG_00255).
* 4-Amino-5-hydroxymethyl-2-methylpyrimidine diphosphate + 2-(2-Carboxy-4-methylthiazol-5-yl)ethyl phosphate <=> Thiamin monophosphate. 4-Amino-5-hydroxymethyl-2-methylpyrimidine diphosphate + 2-(2-Carboxy-4-methylthiazol-5-yl)ethyl phosphate <=> Thiamin monophosphate + Diphosphate + CO2 (R10712, EC 2.5.1.3). Catalysed by thiamine-phosphate pyrophosphorylase: thiE.
* 4-Phospho-L-aspartate <=> L-Aspartate 4-semialdehyde. L-Aspartate 4-semialdehyde + Orthophosphate + NADP+ <=> 4-Phospho-L-aspartate + NADPH + H+ (R02291, EC 1.2.1.11). Catalysed by aspartate-semialdehyde dehydrogenase: asd (ACMFNG_07945).
* N-Succinyl-LL-2,6-diaminoheptanedioate <=> LL-2,6-Diaminoheptanedioate. N-Succinyl-LL-2,6-diaminoheptanedioate + H2O <=> Succinate + LL-2,6-Diaminoheptanedioate (R02734, EC 3.5.1.18). Catalysed by succinyl-diaminopimelate desuccinylase: ACMFNG_02855.
* L-Homoserine <=> O-Phospho-L-homoserine. ATP + L-Homoserine <=> ADP + O-Phospho-L-homoserine (R01771, EC 2.7.1.39). Catalysed by homoserine kinase: ACMFNG_07935.
* Cob(II)yrinate a,c diamide <=> Adenosyl cobyrinate a,c diamide. 2 ATP + 2 Cob(II)yrinate a,c diamide + [Reduced NADPH---hemoprotein reductase] <=> 2 Triphosphate + 2 Adenosyl cobyrinate a,c diamide + [Oxidized NADPH---hemoprotein reductase] (R12184, EC 2.5.1.17). Catalysed by cob(I)alamin adenosyltransferase: cobO (ACMFNG_02800).
* Adenosine-GDP-cobinamide + alpha-Ribazole <=> Cobamide coenzyme. Cobamide coenzyme + GMP <=> Adenosine-GDP-cobinamide + alpha-Ribazole (R05223, EC 2.7.8.26). Catalysed by adenosylcobinamide-GDP ribazoletransferase: cobS (ACMFNG_04530).
* Quinolinate <=> Nicotinate D-ribonucleotide. Nicotinate D-ribonucleotide + Diphosphate + CO2 <=> Quinolinate + 5-Phospho-alpha-D-ribose 1-diphosphate (R03348, EC 2.4.2.19). Catalysed by nicotinate-nucleotide pyrophosphorylase (carboxylating): nadC (ACMFNG_02495).
* Oxaloacetate + Propanoyl-CoA <=> 2-Methylcitrate. 2-Methylcitrate + CoA <=> Propanoyl-CoA + Oxaloacetate + H2O (R00931, EC 2.3.3.5). Catalysed by 2-methylcitrate synthase: gltA.
* (Z)-But-2-ene-1,2,3-tricarboxylate <=> (2S,3R)-3-Hydroxybutane-1,2,3-tricarboxylate. (2S,3R)-3-Hydroxybutane-1,2,3-tricarboxylate <=> (Z)-But-2-ene-1,2,3-tricarboxylate + H2O (R04425, EC 4.2.1.99). Catalysed by aconitate hydratase A / 2-methylisocitrate dehydratase: acnA.
* D-Mannose 6-phosphate <=> D-Mannose 1-phosphate (R01818, EC 5.4.2.8). Catalysed by phosphomannomutase / phosphoglucomutase: glmM.
* Indoleglycerol phosphate <=> Indole. Indoleglycerol phosphate <=> Indole + D-Glyceraldehyde 3-phosphate (R02340, EC 4.2.1.20). Catalysed by tryptophan synthase alpha chain: trpA.
* 7-Carboxy-7-carbaguanine <=> 7-Cyano-7-carbaguanine. 2 ATP + Ammonia + 7-Carboxy-7-carbaguanine <=> 2 AMP + 2 Diphosphate + 7-Cyano-7-carbaguanine (R09978, EC 6.3.4.20). Catalysed by 7-cyano-7-deazaguanine synthase: queC (ACMFNG_03170).
* L-Tyrosine <=> Tyramine. L-Tyrosine <=> Tyramine + CO2 (R00736, EC 4.1.1.25). Catalysed by tyrosine decarboxylase / aspartate 1-decarboxylase: mfnA (ACMFNG_08450).
* LysW-gamma-L-alpha-aminoadipyl 6-phosphate <=> LysW-gamma-L-alpha-aminoadipate 6-semialdehyde. LysW-gamma-L-alpha-aminoadipyl 6-phosphate + NADPH + H+ <=> LysW-gamma-L-alpha-aminoadipate 6-semialdehyde + NADP+ + Orthophosphate (R09777, EC 1.2.1.103). Catalysed by [amino group carrier protein]-6-phospho-L-2-aminoadipate/5-phospho-L-glutamate reductase: argC (ACMFNG_01080).
* Iminoaspartate <=> Quinolinate. Quinolinate + 2 H2O + Orthophosphate <=> Iminoaspartate + Glycerone phosphate (R04292, EC 2.5.1.72). Catalysed by quinolinate synthase: nadA (ACMFNG_02490).
* L-Aspartate <=> beta-Alanine. L-Aspartate <=> beta-Alanine + CO2 (R00489, EC 4.1.1.11). Catalysed by tyrosine decarboxylase / aspartate 1-decarboxylase: mfnA.
* LysW-L-glutamyl 5-phosphate <=> LysW-L-glutamate 5-semialdehyde. LysW-L-glutamyl 5-phosphate + NADPH + H+ <=> LysW-L-glutamate 5-semialdehyde + NADP+ + Orthophosphate (R10931, EC 1.2.1.106). Catalysed by [amino group carrier protein]-6-phospho-L-2-aminoadipate/5-phospho-L-glutamate reductase: argC.
* GTP <=> (8S)-3',8-Cyclo-7,8-dihydroguanosine 5'-triphosphate. GTP + S-Adenosyl-L-methionine + Reduced acceptor <=> (8S)-3',8-Cyclo-7,8-dihydroguanosine 5'-triphosphate + 5'-Deoxyadenosine + L-Methionine + Acceptor (R09394, EC 4.1.99.22). Catalysed by GTP 3',8-cyclase: moaA (ACMFNG_03380).
* (8S)-3',8-Cyclo-7,8-dihydroguanosine 5'-triphosphate <=> Precursor Z. (8S)-3',8-Cyclo-7,8-dihydroguanosine 5'-triphosphate + H2O <=> Precursor Z + Diphosphate (R11372, EC 4.6.1.17). Catalysed by cyclic pyranopterin monophosphate synthase: moaC (ACMFNG_01870).
* D-Glucose 1-phosphate <=> dTDP-glucose. dTTP + D-Glucose 1-phosphate <=> Diphosphate + dTDP-glucose (R02328, EC 2.7.7.24). Catalysed by UDP-N-acetylglucosamine diphosphorylase / glucose-1-phosphate thymidylyltransferase / UDP-N-acetylgalactosamine diphosphorylase / glucosamine-1-phosphate N-acetyltransferase / galactosamine-1-phosphate N-acetyltransferase: glmU.
* (S)-1-Pyrroline-5-carboxylate <=> L-Proline. L-Proline + NADP+ <=> (S)-1-Pyrroline-5-carboxylate + NADPH + H+ (R01251, EC 1.5.1.2). Catalysed by pyrroline-5-carboxylate reductase: proC (ACMFNG_01240).
* (R)-2-Methylmalate <=> 2-Methylmaleate. (R)-2-Methylmalate <=> 2-Methylmaleate + H2O (R03896, EC 4.2.1.35). Catalysed by 3-isopropylmalate/(R)-2-methylmalate dehydratase large subunit: leuC (ACMFNG_07345); 3-isopropylmalate/(R)-2-methylmalate dehydratase small subunit: ACMFNG_01065.
* 2-Methylmaleate <=> D-erythro-3-Methylmalate. 2-Methylmaleate + H2O <=> D-erythro-3-Methylmalate (R03898, EC 4.2.1.35). Catalysed by 3-isopropylmalate/(R)-2-methylmalate dehydratase large subunit: leuC; 3-isopropylmalate/(R)-2-methylmalate dehydratase small subunit: ACMFNG_01065.
* [Protein]-S8-aminomethyldihydrolipoyllysine + Tetrahydrofolate <=> Dihydrolipoylprotein + 5,10-Methylenetetrahydrofolate + Ammonia (R04125, EC 2.1.2.10). Catalysed by glycine cleavage system T protein (aminomethyltransferase): gcvT.
* (S)-1-Pyrroline-5-carboxylate <=> L-Proline. L-Proline + NAD+ <=> (S)-1-Pyrroline-5-carboxylate + NADH + H+ (R01248, EC 1.5.1.2). Catalysed by pyrroline-5-carboxylate reductase: proC.
* alpha-D-Glucose 6-phosphate <=> D-Glucose 1-phosphate. D-Glucose 1-phosphate <=> alpha-D-Glucose 6-phosphate (R00959, EC 5.4.2.2). Catalysed by phosphomannomutase / phosphoglucomutase: glmM.
* alpha-Isopropylmalate <=> 2-Isopropylmaleate + H2O (R03968, EC 4.2.1.33). Catalysed by 3-isopropylmalate/(R)-2-methylmalate dehydratase large subunit: leuC; 3-isopropylmalate/(R)-2-methylmalate dehydratase small subunit: ACMFNG_01065.
* (2R,3S)-3-Isopropylmalate <=> 2-Isopropylmaleate + H2O (R04001, EC 4.2.1.33). Catalysed by 3-isopropylmalate/(R)-2-methylmalate dehydratase large subunit: leuC; 3-isopropylmalate/(R)-2-methylmalate dehydratase small subunit: ACMFNG_01065.
* Ubiquinone + NADH + H+ => Ubiquinol + NAD+. Ubiquinone + NADH + H+ + 4 H+ <=> Ubiquinol + NAD+ + 4 H+ (R11945, EC 7.1.1.2). Catalysed by NADH-quinone oxidoreductase subunit I: nuoI (ACMFNG_10105).
* D-Ribose 5-phosphate + D-Glyceraldehyde 3-phosphate + L-Glutamine <=> Pyridoxal phosphate. D-Ribose 5-phosphate + D-Glyceraldehyde 3-phosphate + L-Glutamine <=> Pyridoxal phosphate + L-Glutamate + 3 H2O + Orthophosphate (R10089, EC 4.3.3.6). Catalysed by pyridoxal 5'-phosphate synthase pdxS subunit: pdxS (ACMFNG_00245); pyridoxal 5'-phosphate synthase pdxT subunit: pdxT (ACMFNG_00240).
* L-Glutamate <=> L-Glutamine. L-Glutamine + H2O <=> L-Glutamate + Ammonia (R00256, EC 3.5.1.2, 6.3.5.5). Catalysed by carbamoyl-phosphate synthase large subunit: carB; carbamoyl-phosphate synthase small subunit: carA; phosphoribosylformylglycinamidine synthase subunit PurQ / glutaminase: purQ.
* 2-Oxoglutarate <=> L-Glutamate. L-Glutamate + NAD+ + H2O <=> 2-Oxoglutarate + Ammonia + NADH + H+ (R00243, EC 1.4.1.3). Catalysed by glutamate dehydrogenase (NAD(P)+): gdhA.
* L-Threonine <=> L-2-Amino-3-oxobutanoic acid. L-Threonine + NAD+ <=> L-2-Amino-3-oxobutanoic acid + NADH + H+ (R01465, EC 1.1.1.103). Catalysed by threonine 3-dehydrogenase: tdh (ACMFNG_07630).
* Phosphoenolpyruvate <=> Pyruvate. Nucleoside triphosphate + Pyruvate <=> NDP + Phosphoenolpyruvate (R02320, EC 2.7.1.40). Catalysed by pyruvate kinase: pyk.
* D-Glutamate <=> D-Glutamine. D-Glutamine + H2O <=> D-Glutamate + Ammonia (R01579, EC 3.5.1.2). Catalysed by phosphoribosylformylglycinamidine synthase subunit PurQ / glutaminase: purQ.
* GDP <=> GTP. GTP + Pyruvate <=> GDP + Phosphoenolpyruvate (R00430, EC 2.7.1.40). Catalysed by pyruvate kinase: pyk.
* dATP <=> dADP. dATP + Pyruvate <=> dADP + Phosphoenolpyruvate (R01138, EC 2.7.1.40). Catalysed by pyruvate kinase: pyk.
* Hydrogen sulfide <=> Sulfur. Hydrogen sulfide + NAD+ <=> Sulfur + NADH + H+ (R10419, EC 1.8.1.18). Catalysed by CoA-dependent NAD(P)H sulfur oxidoreductase: cdr (ACMFNG_08585).
* Hydrogen sulfide <=> Sulfur. Hydrogen sulfide + NADP+ <=> Sulfur + NADPH + H+ (R10438, EC 1.8.1.18). Catalysed by CoA-dependent NAD(P)H sulfur oxidoreductase: cdr.
* Cob(I)yrinate a,c diamide <=> Adenosyl cobyrinate a,c diamide. Cob(I)yrinate a,c diamide + ATP <=> Adenosyl cobyrinate a,c diamide + Triphosphate (R05220, EC 2.5.1.17). Catalysed by cob(I)alamin adenosyltransferase: cobO.
* 2-Oxobutanoate <=> Propanoyl-CoA. 2 Oxidized ferredoxin + 2-Oxobutanoate + CoA <=> 2 Reduced ferredoxin + Propanoyl-CoA + CO2 + 2 H+ (R01199, EC 1.2.7.1). Catalysed by pyruvate ferredoxin oxidoreductase alpha subunit: porA; pyruvate ferredoxin oxidoreductase beta subunit: porB.
* D-Fructose 1-phosphate <=> Glycerone phosphate. D-Fructose 1-phosphate <=> Glycerone phosphate + D-Glyceraldehyde (R02568, EC 4.1.2.13). Catalysed by fructose 1,6-bisphosphate aldolase/phosphatase: fbp.
* CDP <=> CMP. ATP + CMP <=> ADP + CDP (R00512, EC 2.7.4.25). Catalysed by CMP/dCMP kinase: cmk (ACMFNG_06730).
* dCTP <=> dUTP. dCTP + H2O <=> dUTP + Ammonia (R02325, EC 3.5.4.13). Catalysed by dCTP deaminase: dcd (ACMFNG_02595).
* dUDP <=> dUMP. ATP + dUMP <=> ADP + dUDP (R02098, EC 2.7.4.9). Catalysed by dTMP kinase: tmk.
* L-Serine <=> 5,10-Methylenetetrahydromethanopterin. L-Serine + 5,6,7,8-Tetrahydromethanopterin <=> 5,10-Methylenetetrahydromethanopterin + Glycine + H2O (R09099, EC 2.1.2.1). Catalysed by glycine hydroxymethyltransferase: glyA.
* Hydroxyproline <=> L-1-Pyrroline-3-hydroxy-5-carboxylate. Hydroxyproline + NAD+ <=> L-1-Pyrroline-3-hydroxy-5-carboxylate + NADH + H+ (R03291, EC 1.5.1.2). Catalysed by pyrroline-5-carboxylate reductase: proC.
* Hydroxyproline <=> L-1-Pyrroline-3-hydroxy-5-carboxylate. Hydroxyproline + NADP+ <=> L-1-Pyrroline-3-hydroxy-5-carboxylate + NADPH + H+ (R03293, EC 1.5.1.2). Catalysed by pyrroline-5-carboxylate reductase: proC.
* alpha-D-Ribose 1-phosphate <=> D-Ribose 5-phosphate (R01057, EC 5.4.2.2). Catalysed by phosphomannomutase / phosphoglucomutase: glmM.
* UMP <=> Uracil. UMP + Diphosphate <=> Uracil + 5-Phospho-alpha-D-ribose 1-diphosphate (R00966, EC 2.4.2.9). Catalysed by uracil phosphoribosyltransferase: upp (ACMFNG_09085).
* Adenosyl cobyrinate hexaamide <=> Adenosyl cobinamide. Adenosyl cobyrinate hexaamide + (R)-1-Aminopropan-2-ol <=> Adenosyl cobinamide + H2O (R05226, EC 3.5.1.90). Catalysed by adenosylcobinamide hydrolase: ACMFNG_04560.
* NAD+ <=> Nicotinamide. NAD+ + Histone N6-acetyl-L-lysine + H2O <=> Nicotinamide + Histone-L-lysine + O-Acetyl-ADP-ribose + H+ (R10633, EC 2.3.1.286). Catalysed by NAD-dependent protein deacetylase/lipoamidase: cobB (ACMFNG_08425).
* NAD+ <=> Nicotinamide. NAD+ + Protein N6-acetyl-L-lysine + H2O <=> Nicotinamide + Protein lysine + O-Acetyl-ADP-ribose + H+ (R10634, EC 2.3.1.286). Catalysed by NAD-dependent protein deacetylase/lipoamidase: cobB.
* dGDP <=> dGTP. dGTP + Pyruvate <=> dGDP + Phosphoenolpyruvate (R01858, EC 2.7.1.40). Catalysed by pyruvate kinase: pyk.
* dCDP <=> dCMP. ATP + dCMP <=> ADP + dCDP (R01665, EC 2.7.4.25). Catalysed by CMP/dCMP kinase: cmk.
* 2-(alpha-D-Mannosyl)-3-phosphoglycerate <=> 2-O-(alpha-D-Mannosyl)-D-glycerate. 2-(alpha-D-Mannosyl)-3-phosphoglycerate + H2O <=> 2-O-(alpha-D-Mannosyl)-D-glycerate + Orthophosphate (R05790, EC 3.1.3.70). Catalysed by mannosyl-3-phosphoglycerate phosphatase: mpgP (ACMFNG_06085).
* Indole <=> L-Tryptophan. L-Serine + Indole <=> L-Tryptophan + H2O (R00674, EC 4.2.1.20). Catalysed by tryptophan synthase alpha chain: trpA.
* Maltose <=> D-Glucose. Amylose + n D-Glucose <=> n Maltose (R05196, EC 2.4.1.25). Catalysed by 4-alpha-glucanotransferase: amyA.
* Lactose <=> alpha-D-Glucose + D-Galactose. Lactose + H2O <=> alpha-D-Glucose + D-Galactose (R01678, EC 3.2.1.23). Catalysed by beta-galactosidase: bgaS (ACMFNG_03300), bgaS (ACMFNG_08805), bgaS (ACMFNG_08850), bgaS (ACMFNG_08920).
* sn-Glycerol 3-phosphate <=> Glycerol. ATP + Glycerol <=> ADP + sn-Glycerol 3-phosphate (R00847, EC 2.7.1.30). Catalysed by glycerol kinase: glpK (ACMFNG_02645).
* Lactosylceramide <=> Glucosylceramide. Lactosylceramide + H2O <=> Glucosylceramide + D-Galactose (R03355, EC 3.2.1.23). Catalysed by beta-galactosidase: bgaS.
* ITP <=> IDP. ATP + IDP <=> ADP + ITP (R00722, EC 2.7.4.6). Catalysed by nucleoside-diphosphate kinase: ndk.
* Cob(I)alamin <=> Cobamide coenzyme. ATP + Cob(I)alamin <=> Triphosphate + Cobamide coenzyme (R01492, EC 2.5.1.17). Catalysed by cob(I)alamin adenosyltransferase: cobO.
* Carbamate <=> Carbamoyl phosphate. ATP + Carbamate <=> ADP + Carbamoyl phosphate (R01395, EC 6.3.5.5). Catalysed by carbamoyl-phosphate synthase large subunit: carB; carbamoyl-phosphate synthase small subunit: carA.
* Glutaminyl-tRNA <=> L-Glutamyl-tRNA(Gln). Glutaminyl-tRNA + L-Glutamate + Orthophosphate + ADP <=> L-Glutamyl-tRNA(Gln) + L-Glutamine + ATP + H2O (R03905, EC 6.3.5.7). Catalysed by glutamyl-tRNA(Gln) amidotransferase subunit E: gatE (ACMFNG_10215).

Other genes on the map
* ACMFNG_03895: ATP synthase subunit B [K02118]

Name of this pathway: Metabolic pathways - Pyrococcus woesei
KEGG pathway pwe01100

Modules complete in this genome
* Tryptophan biosynthesis, chorismate => tryptophan (M00023)
* C10-C20 isoprenoid biosynthesis, bacteria (M00364)
* C10-C20 isoprenoid biosynthesis, archaea (M00365)
* Adenine ribonucleotide biosynthesis, IMP => ADP,ATP (M00049)
* Pyrimidine ribonucleotide biosynthesis, UMP => UDP/UTP,CDP/CTP (M00052)
* Citrate cycle, first carbon oxidation, oxaloacetate => 2-oxoglutarate (M00010)
* Glycolysis, core module involving three-carbon compounds (M00002)
* Gluconeogenesis, oxaloacetate => fructose-6P (M00003)
* Pentose phosphate pathway, archaea, fructose-6P => ribose-5P (M00580)
* C5 isoprenoid biosynthesis, mevalonate pathway, archaea (M00849)
* Pentose bisphosphate pathway (nucleoside degradation), archaea, nucleoside/NMP => 3-PGA/glycerone phosphate (M00968)
* UDP-GlcNAc biosynthesis, prokaryotes, Fru-6P => UDP-GlcNAc (M00909)
* Pyridoxal phosphate biosynthesis, R5P + glyceraldehyde-3P + glutamine => pyridoxal-P (M00916)
* Thiamine biosynthesis, archaea, AIR (+ NAD+) => TMP/TPP (M00896)
* Thiamine salvage pathway, HMP/HET => TMP (M00899)
* GDP-Man biosynthesis, Fru-6P => GDP-Man (M01000)
* Sulfur reduction, sulfur => sulfide (M00986)
